One subsystem of universal_model (complicatedZ/CGP), a genome-scale metabolic model of an organism or community that the file does not name: 36 reactions and 32 genes.

1. Hexosaminidase, EC 3.2.1.52
   N,N-diacetylchitobiose + Water <-> 2 N-acetyl-D-glucosamine  (cytosol)
   Genes: g.2555.peg.352

2. N-Acetylglucosamine 2-Epimerase, EC 5.1.3.8
   N-acetyl-D-glucosamine <-> N-acetyl-D-mannosamine  (cytosol)
   Genes: HMPREF0015_RS00085

3. N-Acetyl-D-Mannosamine Kinase, EC 2.7.1.60
   N-acetyl-D-mannosamine + ATP -> N-acetyl-D-mannosamine 6-phosphate(2-) + ADP + proton  (cytosol)
   Genes: g.2555.peg.1398

4. N-Acetylneuraminate 9-Phosphate Pyruvate-Lyase (Pyruvate-Phosphorylating), EC 2.5.1.57
   N-acetyl-D-mannosamine 6-phosphate(2-) + Water + Phosphoenolpyruvate -> hydrogenphosphate + N-Acetylneuraminate 9-phosphate  (cytosol)
   Genes: WP_004638816.1

5. N-acetylmannosamine 6-phosphate epimerase, EC 5.1.3.9
   N-acetyl-D-mannosamine 6-phosphate(2-) <-> N-acetyl-D-glucosamine 6-phosphate(2-)  (cytosol)
   Genes: HMPREF0015_RS13090

6. Phosphoacetylglucosamine Mutase, EC 5.4.2.3
   N-acetyl-D-glucosamine 6-phosphate(2-) <-> N-Acetyl-D-glucosamine 1-phosphate  (cytosol)
   Genes: g.2555.peg.1452

7. UDP-N-Acetylglucosamine Diphosphorylase, EC 2.7.7.23
   N-Acetyl-D-glucosamine 1-phosphate + proton + UTP -> Diphosphate + UDP-N-acetyl-alpha-D-glucosamine(2-)  (cytosol)
   Genes: 591001.3.1426_5_4.peg

8. UDP-N-acetylglucosamine 2-epimerase, EC 5.1.3.14
   UDP-N-acetyl-alpha-D-glucosamine(2-) <-> UDP-N-acetyl-D-mannosamine  (cytosol)
   Genes: g.2555.peg.828

9. beta-1,4-N-acetylmannosaminyltransferase, EC 2.4.1.187
   UDP-N-acetyl-D-mannosamine + Undecaprenyl diphospho N-acetyl-glucosamine <-> N-Acetyl-beta-D-mannosaminyl-1,4-N-acetyl-D- glucosaminyldiphosphoundecaprenol + proton + UDP  (cytosol)
   Genes: g.2555.peg.1461

10. UDP-N-acetyl-D-mannosamine oxidoreductase, EC 1.1.1.336
   Water + 2 Nicotinamide adenine dinucleotide + UDP-N-acetyl-D-mannosamine -> 3 proton + 2 Nicotinamide adenine dinucleotide - reduced + UDP-N-acetyl-D-mannosaminouronate  (cytosol)
   Genes: ECL_04998 or YP_003615469.1

11. UDP-N-acetyl-D-glucosamine 2-epimerase (Hydrolysis), EC 3.2.1.183, 5.1.3.14, 5.1.3.7
   Water + UDP-N-acetyl-alpha-D-glucosamine(2-) <-> N-acetyl-D-mannosamine + proton + UDP  (cytosol)
   Genes: g.2555.peg.828

12. N-acetylneuraminate synthase, EC 2.5.1.56, 4.1.3.19
   N-acetyl-D-mannosamine + Water + Phosphoenolpyruvate -> hydrogenphosphate + N-acetylneuraminate  (cytosol)
   Genes: WP_004638816.1

13. Acetyl-CoA:N-acetylneuraminate 4-O-acetyltransferase
   Acetyl-CoA + N-acetylneuraminate <-> Coenzyme A + N-Acetyl-4-O-acetylneuraminate  (cytosol)
   Genes: WP_042874725.1

14. CMP Sialic Acid Synthase, EC 2.7.7.43
   CTP + N-acetylneuraminate -> Diphosphate + CMP-N-acetyl-beta-neuraminate(2-)  (cytosol)
   Genes: Bacillus_subtilis_B_1__.RAST.CDS.416

15. N-Acetylneuraminate lyase, EC 4.1.3.3
   N-acetylneuraminate -> N-acetyl-D-mannosamine + Pyruvate  (cytosol)
   Genes: 411901.7.peg.1026

16. N-Acetyl-D-mannosamine 6-phosphate hydrolase
   N-acetyl-D-mannosamine + hydrogenphosphate <-> N-acetyl-D-mannosamine 6-phosphate(2-) + Water  (cytosol)
   Genes: WP_042874260.1

17. UDP-N-Acetylglucosamine 4-Epimerase, EC 5.1.3.7
   UDP-N-acetyl-alpha-D-glucosamine(2-) <-> UDP-N-acetyl-D-galactosamine(2-)  (cytosol)
   Genes: g.2555.peg.1372 or g.2555.peg.64

18. UDP-N-acetylglucosamine acyltransferase, EC 2.3.1.129
   (R)-3-Hydroxytetradecanoyl-[acyl-carrier protein] + UDP-N-acetyl-alpha-D-glucosamine(2-) <-> acyl carrier protein + UDP-3-O-(3-hydroxytetradecanoyl)-N-acetylglucosamine  (cytosol)
   Genes: g.2555.peg.468

19. UDP-N-acetylglucosamine 1-carboxyvinyltransferase (EC 2.5.1.7)
   Phosphoenolpyruvate + UDP-N-acetyl-alpha-D-glucosamine(2-) <-> hydrogenphosphate + UDP-N-acetyl-3-O-(1-carboxyvinyl)-D-glucosamine  (cytosol)
   Genes: g.2555.peg.988

20. ATP:N-acetyl-D-glucosamine 1-phosphotransferase
   N-acetyl-D-glucosamine + ATP <-> N-Acetyl-D-glucosamine 1-phosphate + ADP + proton  (cytosol)
   Genes: HMPREF1053_RS07505 or WP_032826470.1

21. N-Acetylglucosamine-6-Phosphate Deacetylase, EC 3.5.1.25
   N-acetyl-D-glucosamine 6-phosphate(2-) + Water -> Acetate + D-Glucosamine 6-phosphate  (cytosol)
   Genes: g.2555.peg.738

22. Glucosamine-6-Phosphate Deaminase, EC 3.5.99.6
   D-Glucosamine 6-phosphate + Water -> D-Fructose 6-phosphate + Ammonium  (cytosol)
   Genes: g.210980.CDS.1706

23. Glutamine-Fructose-6-Phosphate Transaminase, EC 2.6.1.16
   D-Fructose 6-phosphate + L-glutamine -> D-Glucosamine 6-phosphate + L-glutamate  (cytosol)
   Genes: 591001.3.955.peg

24. N-Acetylglucosamine Kinase, EC 2.7.1.59
   N-acetyl-D-glucosamine + ATP -> N-acetyl-D-glucosamine 6-phosphate(2-) + ADP + proton  (cytosol)

25. N-Acetyl-D-glucosamine amidohydrolase
   N-acetyl-D-glucosamine + Water -> Acetate + D-Glucosamine  (cytosol)
   Genes: g.29550.CDS.894

26. Hexokinase (D-Glucosamine:ATP), EC 2.7.1.1, 2.7.1.8
   ATP + D-Glucosamine -> ADP + D-Glucosamine 6-phosphate + proton  (cytosol)

27. CDPglucose 4,6-hydro-lyase, EC 4.2.1.45
   CDPglucose -> CDP-4-dehydro-6-deoxy-D-glucose + Water  (cytosol)
   Genes: g.2555.peg.763

28. UDPgalactopyranose mutase, EC 5.4.99.9
   UDP-D-galactose(2-) -> UDP-D-galacto-1,4-furanose  (cytosol)
   Genes: g.2555.peg.1168

29. N-Acyl-D-glucosamine 2-epimerase
   N-Acyl-D-glucosamine <-> N-Acyl-D-mannosamine  (cytosol)
   Genes: HMPREF0015_RS00085

30. N-Acyl-D-glucosamine 6-phosphate 2-epimerase
   N-Acyl-D-mannosamine 6-phosphate <-> N-Acyl-D-glucosamine 6-phosphate  (cytosol)
   Genes: HMPREF0015_RS13090

31. UDPglucosamine 4-epimerase
   UDP-glucosamine <-> UDP-galactosamine  (cytosol)
   Genes: HMPREF0015_RS08050 or HMPREF0015_RS01360 or WP_004638959.1 or HMPREF0015_RS04690

32. N-acetylgalactosamine kinase (6-phosphate), EC 2.7.1.157
   ATP + N-acetyl-D-galactosamine -> ADP + proton + N-Acetyl-D-galactosamine 6-phosphate  (cytosol)

33. N-acetylgalactosamine-6-phosphate amidohydrolase, EC 3.5.1.25
   Water + N-Acetyl-D-galactosamine 6-phosphate -> Acetate + D-galactosamine-6-phosphate  (cytosol)

34. Galactosamine-6-phosphate deaminase
   Water + D-galactosamine-6-phosphate -> Ammonium + D-Tagatose 6-phosphate  (cytosol)

35. hexokinase (D-galactosamine:ATP)
   ATP + D-Galactosamine -> ADP + D-galactosamine-6-phosphate  (cytosol)

36. UDP-6-sulfo-6-deoxyglucose sulfohydrolase, EC 3.13.1.1
   Water + UDP-6-sulfoquinovose -> proton + Sulfite + UDPglucose  (cytosol)
   Genes: L299_RS0132335

Genes: g.2555.peg.1452, g.2555.peg.738, g.2555.peg.352, g.2555.peg.1398, g.2555.peg.763, 591001.3.955.peg, g.2555.peg.1461, g.2555.peg.828, g.2555.peg.1372, g.2555.peg.64, g.2555.peg.468, g.2555.peg.988, 591001.3.1426_5_4.peg, g.2555.peg.1168, HMPREF0015_RS00085, WP_004638816.1, HMPREF0015_RS13090, WP_042874260.1, HMPREF0015_RS08050, HMPREF0015_RS01360, WP_004638959.1, HMPREF0015_RS04690, WP_042874725.1, g.210980.CDS.1706, g.29550.CDS.894, Bacillus_subtilis_B_1__.RAST.CDS.416, 411901.7.peg.1026, ECL_04998, YP_003615469.1, HMPREF1053_RS07505, WP_032826470.1, L299_RS0132335

Subsystem: Aminosugar metabolism